One subsystem of Path2Models BMID000000140433, a genome-scale metabolic model of Brachyspira pilosicoli (strain ATCC BAA-1826 / 95/1000): 3 reactions and 1 gene.
The model assigns no subsystems; reactions are grouped by the KEGG pathway of their KEGG reaction, so a group may be only a fragment of its pathway. Arrows are two-way because the pipeline did not curate directions.

1. L-Leucine:2-oxoglutarate aminotransferase, EC 2.6.1.42, 2.6.1.6, 2.6.1.67
   4-methyl-2-oxopentanoate + L-glutamate ⇌ L-leucine zwitterion + 2-oxoglutarate  (intracellular)
   Genes: BP951000_RS08245 [BP951000_1669]
   KEGG R01090

2. L-Valine:2-oxoglutarate aminotransferase, EC 2.6.1.42, 2.6.1.6
   3-methyl-2-oxobutanoate + L-glutamate ⇌ L-valine zwitterion + 2-oxoglutarate  (intracellular)
   Genes: BP951000_RS08245 [BP951000_1669]
   KEGG R01214

3. L-Isoleucine:2-oxoglutarate aminotransferase, EC 2.6.1.42, 2.6.1.67
   2-oxoglutarate + L-isoleucine zwitterion ⇌ (S)-3-methyl-2-oxovalerate + L-glutamate  (intracellular)
   Genes: BP951000_RS08245 [BP951000_1669]
   KEGG R02199

Subsystem: Glucosinolate biosynthesis